One subsystem of KBase model GCF_000242455.2, a genome-scale metabolic model of Singulisphaera acidiphila DSM 18658: 6 reactions and 8 genes.
The model file names no subsystems; reactions are grouped by the subsystem or pathway that their identifiers have in BiGG, VMH, KEGG or MetaCyc, so a group may be only a fragment of its pathway.

reaction | equation | compartment | EC | gene rule | PMID
Lactose galactohydrolase | H2O + LACT ⇌ D-Glucose + Galactose | cytosol | 3.2.1.108, 3.2.1.23 | SINAC_RS04645 and SINAC_RS37270 | -
Amylomaltase (maltohexaose) | Maltose + Maltohexaose ⇌ D-Glucose + Maltoheptaose | cytosol | 2.4.1.25 | SINAC_RS14290 | -
Acetyl-CoA:maltose O-acetyltransferase | Acetyl-CoA + Maltose → CoA + Acetyl-maltose | cytosol | 2.3.1.79 | SINAC_RS20415 and SINAC_RS00740 | -
Glycolate oxidase | Glycolate + Ubiquinone-8 ⇌ Glyoxalate + Ubiquinol-8 | cytosol | - | SINAC_RS07100 and SINAC_RS07085 and SINAC_RS07090 | -
Glycolate oxidase | Glycolate + Menaquinone 8 → Glyoxalate + Menaquinol 8 | cytosol | - | SINAC_RS07100 and SINAC_RS07085 and SINAC_RS07090 | -
Glycolate oxidase | Glycolate + 2-Demethylmenaquinone 8 → Glyoxalate + 2-Demethylmenaquinol 8 | cytosol | - | SINAC_RS07100 and SINAC_RS07085 and SINAC_RS07090 | -

Genes: SINAC_RS04645, SINAC_RS37270, SINAC_RS20415, SINAC_RS00740, SINAC_RS07100, SINAC_RS07085, SINAC_RS07090, SINAC_RS14290

Subsystem: Alternate Carbon Metabolism